Organism: Mus musculus
Category: Metabolic

## Description
A triglyceride (TG, triacylglycerol, TAG, or triacylglyceride) is an ester derived from glycerol and three fatty acids. Triglycerides are the main constituents of body fat in humans and other animals, as well as vegetable fat. They are also present in the blood to enable the bidirectional transference of adipose fat and blood glucose from the liver, and are a major component of human skin oils (Wikipedia). De novo biosynthesis of triglycerides is also known as the phosphatidic acid pathway, and it is mainly associated with the liver and adipose tissue. All membrane-localized enzymes are coloured dark green in the image. First, dihydroxyacetone phosphate (or glycerone phosphate) from glycolysis is used by the cytosolic enzyme glycerol-3-phosphate dehydrogenase [NAD(+)] to synthesize sn-glycerol 3-phosphate. Second, the mitochondrial outer membrane enzyme glycerol-3-phosphate acyltransferase esterifies an acyl-group to the sn-1 position of sn-glycerol 3-phosphate to form 1-acyl-sn-glycerol 3-phosphate (lysophosphatidic acid or LPA). The next three steps are localized to the endoplasmic reticulum membrane. The enzyme 1-acyl-sn-glycerol-3-phosphate acyltransferase converts LPA into phosphatidic acid (1,2-diacyl-sn-glycerol 3-phosphate) by esterifying an acyl-group to the sn-2 position of the glycerol backbone. Next, magnesium-dependent phosphatidate phosphatase catalyzes the conversion of phosphatidic acid into diacylglycerol. Last, the enzyme diacylglycerol O-acyltransferase synthesizes triacylglycerol from diacylglycerol and a fatty acyl-CoA.

## Reactions
1. NADH + Dihydroxyacetone phosphate + Hydrogen Ion => NAD + Glycerol 3-phosphate; catalyst: Glycerol-3-phosphate dehydrogenase [NAD(+)], cytoplasmic (Gpd1)
2. Anteisoheneicosanoyl-CoA + Glycerol 3-phosphate => Coenzyme A + LPA(a-21:0/0:0); catalyst: Glycerol-3-phosphate acyltransferase 1, mitochondrial (Gpam)
3. Transport: LPA(a-21:0/0:0) [Mitochondrial Outer Membrane] => LPA(a-21:0/0:0) [Endoplasmic Reticulum Membrane]
4. Lauroyl-CoA + LPA(a-21:0/0:0) => Coenzyme A + PA(a-21:0/12:0); catalyst: 1-acyl-sn-glycerol-3-phosphate acyltransferase beta (Agpat2)
5. PA(a-21:0/12:0) + Water => DG(a-21:0/12:0/0:0) + Phosphate; catalyst: Phosphatidate phosphatase LPIN1 (Lpin1)
6. DG(a-21:0/12:0/0:0) + Tetradecanoyl-CoA => TG(a-21:0/12:0/14:0) + Coenzyme A; catalyst: Diacylglycerol O-acyltransferase 1 (Dgat1)

## Linked pathways
Glycolysis via Dihydroxyacetone phosphate

## Proteins
Diacylglycerol O-acyltransferase 1 (Dgat1, Q9Z2A7); Glycerol-3-phosphate acyltransferase 1, mitochondrial (Gpam, Q61586); Phosphatidate phosphatase LPIN1 (Lpin1, Q91ZP3); 1-acyl-sn-glycerol-3-phosphate acyltransferase beta (Agpat2, Q8K3K7); Glycerol-3-phosphate dehydrogenase [NAD(+)], cytoplasmic (Gpd1, P13707)

## Metabolites
Anteisoheneicosanoyl-CoA; Coenzyme A; DG(a-21:0/12:0/0:0); Dihydroxyacetone phosphate; Glycerol 3-phosphate; Hydrogen Ion; LPA(a-21:0/0:0); Lauroyl-CoA; NAD; NADH; PA(a-21:0/12:0); Phosphate; TG(a-21:0/12:0/14:0); Tetradecanoyl-CoA; Water

Pathway: De Novo Triacylglycerol Biosynthesis TG(a-21:0/12:0/14:0) (SMP0103057, PW104097)